A KEGG organism pathway
Organism: Sphingopyxis sp. QXT-31 (Prokaryotes > Bacteria > Alphaproteobacteria > Sphingopyxis)
Projected from a reference pathway through KEGG orthologs, so not all of it need apply to this organism.

[Genes]
- BWQ93_17190: hypothetical protein [K13444; EC 1.8.3.7]
- BWQ93_08345: beta-N-acetylhexosaminidase [K12373; EC 3.2.1.52]

This pathway is Lysosome - Sphingopyxis sp. QXT-31.
KEGG pathway sphq04142
Class: Cellular Processes > Transport and catabolism
